5-aminoimidazole ribonucleotide biosynthesis I in Bacteroides uniformis ATCC 8492
Subsystem of Generated by homology with MetaCyc database (JunGeng/Microbiota-D3), a genome-scale metabolic model of Bacteroides uniformis ATCC 8492. It holds 3 reactions and 3 genes.

- 5-phospho-beta-D-ribosylamine + ATP + glycine => N1-(5-phospho-beta-D-ribosyl)glycinamide + ADP + H+ + phosphate in the system. phosphoribosylaminemdashglycine ligase;phosphoribosylglycinamidine synthetase;phosphoribosylglycinamide ligase (EC 6.3.4.13), encoded by purD [WP_005830971.1]. Rhea 17453; KEGG R04144.
- N1-(5-phospho-beta-D-ribosyl)glycinamide + FORMYL-THF-GLU-N <=> N2-formyl-N1-(5-phospho-beta-D-ribosyl)glycinamide + H+ + H4PteGlun in the system. phosphoribosylglycinamide formyltransferase (EC 2.1.2.2), encoded by purN [WP_008662068.1]. Rhea 15056; KEGG R04325.
- N2-formyl-N1-(5-phospho-beta-D-ribosyl)glycinamide + ATP + L-glutamine + H2O => 2-(formamido)-N1-(5-phospho-beta-D-ribosyl)acetamidine + ADP + L-glutamate + H+ + phosphate in the system. phosphoribosylformylglycinamidine synthase;phosphoribosylformylglycinamide synthetase;phosphoribosylformylglycinamidine synthetase (EC 6.3.5.3), encoded by purL [WP_005826312.1]. Rhea 17129; KEGG R04463.

Genes: purD, purN, purL